Pathway: Microbial metabolism in diverse environments - Nesoenas mayeri (pink pigeon)
KEGG pathway nmay01120
Organism: Nesoenas mayeri (pink pigeon)
Derived from the reference map by orthology, which does not show that the pathway is active here.
Only part of this genome's gene assignments is listed here.
Class: Pathway map

Pentose phosphate pathway, oxidative phase, glucose-6P => ribulose-5P (module M00006, partly present)
(1) beta-D-Glucose 6-phosphate <=> D-Glucono-1,5-lactone 6-phosphate. Reaction R02736 or R10907.
(2) D-Glucono-1,5-lactone 6-phosphate <=> 6-Phospho-D-gluconate. Reaction R02035.
(3) 6-Phospho-D-gluconate <=> D-Ribulose 5-phosphate. 6-Phospho-D-gluconate + NADP+ <=> D-Ribulose 5-phosphate + CO2 + NADPH + H+ (R01528, EC 1.1.1.44). Catalysed by 6-phosphogluconate dehydrogenase: PGD (308049154). Alternatively: 6-Phospho-D-gluconate + NAD+ <=> D-Ribulose 5-phosphate + CO2 + NADH + H+ (R10221, EC 1.1.1.343). Catalysed by 6-phosphogluconate dehydrogenase: PGD.

Further reactions
  Acetyl-CoA <=> Malonyl-CoA. ATP + Acetyl-CoA + HCO3- <=> ADP + Orthophosphate + Malonyl-CoA (R00742, EC 6.4.1.2). Catalysed by acetyl-CoA carboxylase / biotin carboxylase 2: ACACB (308047273).
  3-Hydroxypropionyl-CoA <=> Propenoyl-CoA. 3-Hydroxypropionyl-CoA <=> Propenoyl-CoA + H2O (R03045, EC 4.2.1.17). Catalysed by enoyl-CoA hydratase: ECHS1 (308042450); enoyl-CoA hydratase / 3-hydroxyacyl-CoA dehydrogenase / 3,2-trans-enoyl-CoA isomerase: EHHADH (308043667); enoyl-CoA hydratase / long-chain 3-hydroxyacyl-CoA dehydrogenase: HADHA (308038500).
  Propanoyl-CoA <=> (S)-Methylmalonyl-CoA. ATP + Propanoyl-CoA + HCO3- <=> ADP + Orthophosphate + (S)-Methylmalonyl-CoA (R01859, EC 6.4.1.3). Catalysed by propionyl-CoA carboxylase alpha subunit: PCCA (308047738); propionyl-CoA carboxylase beta subunit: PCCB (308043620).
  (R)-Methylmalonyl-CoA <=> Succinyl-CoA (R00833, EC 5.4.99.2). Catalysed by methylmalonyl-CoA mutase: MMUT (308039454).
  Succinate <=> Fumarate. Quinone + Succinate <=> Hydroquinone + Fumarate (R02164, EC 1.3.5.1). Catalysed by succinate dehydrogenase (ubiquinone) cytochrome b560 subunit: SDHC (308050945).
  Fumarate <=> (S)-Malate. (S)-Malate <=> Fumarate + H2O (R01082, EC 4.2.1.2). Catalysed by fumarate hydratase, class II: FH (308037810).
  Crotonoyl-CoA <=> (S)-3-Hydroxybutanoyl-CoA. (S)-3-Hydroxybutanoyl-CoA <=> Crotonoyl-CoA + H2O (R03026, EC 4.2.1.17). Catalysed by enoyl-CoA hydratase: ECHS1; enoyl-CoA hydratase / 3-hydroxyacyl-CoA dehydrogenase / 3,2-trans-enoyl-CoA isomerase: EHHADH; enoyl-CoA hydratase / long-chain 3-hydroxyacyl-CoA dehydrogenase: HADHA.
  (S)-3-Hydroxybutanoyl-CoA <=> Acetoacetyl-CoA. (S)-3-Hydroxybutanoyl-CoA + NAD+ <=> Acetoacetyl-CoA + NADH + H+ (R01975, EC 1.1.1.35). Catalysed by enoyl-CoA hydratase / 3-hydroxyacyl-CoA dehydrogenase / 3,2-trans-enoyl-CoA isomerase: EHHADH.
  Oxaloacetate <=> (S)-Malate. (S)-Malate + NAD+ <=> Oxaloacetate + NADH + H+ (R00342, EC 1.1.1.37). Catalysed by malate dehydrogenase: MDH2 (308048203).
  Isocitrate <=> cis-Aconitate. Isocitrate <=> cis-Aconitate + H2O (R01900, EC 4.2.1.3). Catalysed by aconitate hydratase: ACO2 (308042884), ACO1 (308052177).
  cis-Aconitate <=> Citrate. Citrate <=> cis-Aconitate + H2O (R01325, EC 4.2.1.3). Catalysed by aconitate hydratase: ACO2, ACO1.
  Citrate <=> Acetyl-CoA. ATP + Citrate + CoA <=> ADP + Orthophosphate + Acetyl-CoA + Oxaloacetate (R00352, EC 2.3.3.8). Catalysed by ATP citrate (pro-S)-lyase: ACLY (308049805).
  2-Oxoglutarate <=> L-Glutamate. L-Glutamate + NADP+ + H2O <=> 2-Oxoglutarate + Ammonia + NADPH + H+ (R00248, EC 1.4.1.3). Catalysed by glutamate dehydrogenase (NAD(P)+): GLUD1 (308042176), LOC308045807 (308045807).
  D-Glyceraldehyde 3-phosphate <=> Glycerone phosphate (R01015, EC 5.3.1.1). Catalysed by triosephosphate isomerase (TIM): TPI1 (308045973).
  D-Glyceraldehyde 3-phosphate + Glycerone phosphate <=> D-Fructose 1,6-bisphosphate. D-Fructose 1,6-bisphosphate <=> Glycerone phosphate + D-Glyceraldehyde 3-phosphate (R01068, EC 4.1.2.13). Catalysed by fructose-bisphosphate aldolase, class I: ALDOC (308048124), ALDOA (308051141), ALDOB (308051772).
  D-Erythrose 4-phosphate + Glycerone phosphate <=> Sedoheptulose 1,7-bisphosphate. Sedoheptulose 1,7-bisphosphate <=> Glycerone phosphate + D-Erythrose 4-phosphate (R01829, EC 4.1.2.13). Catalysed by fructose-bisphosphate aldolase, class I: ALDOC, ALDOA, ALDOB.
  L-2-Aminoadipate <=> 2-Oxoadipate. L-2-Aminoadipate + 2-Oxoglutarate <=> 2-Oxoadipate + L-Glutamate (R01939, EC 2.6.1.39). Catalysed by kynurenine/2-aminoadipate aminotransferase: AADAT (308039763).
  L-Serine <=> Hydroxypyruvate. L-Serine + Glyoxylate <=> Hydroxypyruvate + Glycine (R00588, EC 2.6.1.45). Catalysed by alanine-glyoxylate transaminase / serine-glyoxylate transaminase / serine-pyruvate transaminase: AGXT (308043466).
  Hydroxypyruvate <=> D-Glycerate. D-Glycerate + NAD+ <=> Hydroxypyruvate + NADH + H+ (R01388, EC 1.1.1.81). Catalysed by glyoxylate/hydroxypyruvate reductase: GRHPR (308051658).
  5-Carboxy-2-pentenoyl-CoA <=> (3S)-3-Hydroxyadipyl-CoA. 5-Carboxy-2-pentenoyl-CoA + H2O <=> (3S)-3-Hydroxyadipyl-CoA (R06942, EC 4.2.1.17). Catalysed by enoyl-CoA hydratase: ECHS1; enoyl-CoA hydratase / 3-hydroxyacyl-CoA dehydrogenase / 3,2-trans-enoyl-CoA isomerase: EHHADH; enoyl-CoA hydratase / long-chain 3-hydroxyacyl-CoA dehydrogenase: HADHA.
  (3S)-3-Hydroxyadipyl-CoA <=> 3-Oxoadipyl-CoA. (3S)-3-Hydroxyadipyl-CoA + NAD+ <=> 3-Oxoadipyl-CoA + NADH + H+ (R06941, EC 1.1.1.35). Catalysed by enoyl-CoA hydratase / 3-hydroxyacyl-CoA dehydrogenase / 3,2-trans-enoyl-CoA isomerase: EHHADH.
  Oxaloacetate <=> L-Aspartate. L-Aspartate + 2-Oxoglutarate <=> Oxaloacetate + L-Glutamate (R00355, EC 2.6.1.1). Catalysed by aspartate aminotransferase, mitochondrial: GOT2 (308045176).
  Acetate <=> Acetyl-CoA. ATP + Acetate + CoA <=> AMP + Diphosphate + Acetyl-CoA (R00235, EC 6.2.1.1). Catalysed by acetyl-CoA synthetase: ACSS1 (308039066), ACSS2 (308046784).
  (2R)-3-Sulfolactate <=> 3-Sulfopyruvate. (2R)-3-Sulfolactate + NAD+ <=> 3-Sulfopyruvate + NADH + H+ (R07136, EC 1.1.1.37). Catalysed by malate dehydrogenase: MDH2.
  Glycerone <=> Glycerone phosphate. ATP + Glycerone <=> ADP + Glycerone phosphate (R01011, EC 2.7.1.29). Catalysed by triose/dihydroxyacetone kinase / FAD-AMP lyase (cyclizing): TKFC (308041076).
  D-Fructose 6-phosphate <=> D-Fructose 1,6-bisphosphate. ATP + D-Fructose 6-phosphate <=> ADP + D-Fructose 1,6-bisphosphate (R00756, EC 2.7.1.11). Catalysed by 6-phosphofructokinase 1: PFKP (308037803), PFKL (308043744), PFKM (308050392).
  Acetaldehyde <=> Acetate. Acetaldehyde + NAD+ + H2O <=> Acetate + NADH + H+ (R00710, EC 1.2.1.3). Catalysed by aldehyde dehydrogenase family 9 member A1: ALDH9A1 (308043231).
  Glycolate <=> Glyoxylate. Glycolate + NADP+ <=> Glyoxylate + NADPH + H+ (R00465, EC 1.1.1.79). Catalysed by glyoxylate/hydroxypyruvate reductase: GRHPR.
  Succinate <=> Succinyl-CoA. ITP + Succinate + CoA <=> IDP + Orthophosphate + Succinyl-CoA (R00727, EC 6.2.1.4). Catalysed by succinyl-CoA synthetase alpha subunit: SUCLG1 (308040280); succinyl-CoA synthetase beta subunit: SUCLG2 (308044136), SUCLA2 (308052890).
  Fumarate + Acetoacetate <=> 4-Fumarylacetoacetate. Acetoacetate + Fumarate <=> 4-Fumarylacetoacetate + H2O (R01364, EC 3.7.1.2). Catalysed by fumarylacetoacetase: FAH (308044637).
  Pyruvate <=> Phosphoenolpyruvate. ATP + Pyruvate <=> ADP + Phosphoenolpyruvate (R00200, EC 2.7.1.40). Catalysed by pyruvate kinase: PKM (308044629).
  Pyruvate <=> Acetyl-CoA. Pyruvate + CoA + NAD+ <=> Acetyl-CoA + CO2 + NADH + H+ (R00209, EC 1.2.1.104). Catalysed by pyruvate dehydrogenase E1 component subunit beta: PDHB (308044082); dihydrolipoyl dehydrogenase: DLD (308053107).
  L-Glutamate <=> 2-Oxoglutarate. L-Glutamate + NAD+ + H2O <=> 2-Oxoglutarate + Ammonia + NADH + H+ (R00243, EC 1.4.1.3). Catalysed by glutamate dehydrogenase (NAD(P)+): GLUD1, LOC308045807.
  2-Oxoglutarate <=> Succinyl-CoA. 2-Oxoglutarate + CoA + NAD+ <=> Succinyl-CoA + CO2 + NADH + H+ (R08549, EC 1.2.1.105). Catalysed by 2-oxoglutarate dehydrogenase E1 component: OGDHL (308042697), OGDH (308050186); dihydrolipoyl dehydrogenase: DLD.
  L-Glutamate <=> 4-Aminobutanoate. L-Glutamate <=> 4-Aminobutanoate + CO2 (R00261, EC 4.1.1.15). Catalysed by glutamate decarboxylase: GAD2 (308037862), GAD1 (308042036).
  L-Glutamate <=> L-Glutamyl-tRNA(Glu). tRNA(Glu) + L-Glutamate + ATP <=> L-Glutamyl-tRNA(Glu) + Diphosphate + AMP (R05578, EC 6.1.1.17). Catalysed by glutamyl-tRNA synthetase: EARS2 (308046234); bifunctional glutamyl/prolyl-tRNA synthetase: EPRS1 (308038991).
  Porphobilinogen <=> Hydroxymethylbilane. 4 Porphobilinogen + H2O <=> Hydroxymethylbilane + 4 Ammonia (R00084, EC 2.5.1.61). Catalysed by hydroxymethylbilane synthase: HMBS (308048784).
  Hydroxymethylbilane <=> Uroporphyrinogen III. Hydroxymethylbilane <=> Uroporphyrinogen III + H2O (R03165, EC 4.2.1.75). Catalysed by uroporphyrinogen-III synthase: UROS (308042594).
  Isocitrate <=> 2-Oxoglutarate. Isocitrate + NAD+ <=> 2-Oxoglutarate + CO2 + NADH + H+ (R00709, EC 1.1.1.41). Catalysed by isocitrate dehydrogenase (NAD+): IDH3A (308044613).
  3-Phospho-D-glycerate <=> 3-Phosphonooxypyruvate. 3-Phospho-D-glycerate + NAD+ <=> 3-Phosphonooxypyruvate + NADH + H+ (R01513, EC 1.1.1.95). Catalysed by D-3-phosphoglycerate dehydrogenase / 2-oxoglutarate reductase: PHGDH (308042933).
  L-Pipecolate <=> (S)-2,3,4,5-Tetrahydropyridine-2-carboxylate. L-Pipecolate + Oxygen <=> (S)-2,3,4,5-Tetrahydropyridine-2-carboxylate + Hydrogen peroxide (R02204, EC 1.5.3.7). Catalysed by sarcosine oxidase / L-pipecolate oxidase: PIPOX (308047997).
  2-Phospho-D-glycerate <=> 3-Phospho-D-glycerate (R01518, EC 5.4.2.11). Catalysed by 2,3-bisphosphoglycerate-dependent phosphoglycerate mutase: PGAM1 (308042342); bisphosphoglycerate/phosphoglycerate mutase: BPGM (308045787).
  4-Maleylacetoacetate <=> 4-Fumarylacetoacetate (R03181, EC 5.2.1.2). Catalysed by maleylacetoacetate isomerase: GSTZ1 (308041312).
  3-Fumarylpyruvate <=> Fumarate + Pyruvate. 3-Fumarylpyruvate + H2O <=> Fumarate + Pyruvate (R01085, EC 3.7.1.5). Catalysed by acylpyruvate hydrolase: FAHD1 (308046078).
  Gentisate aldehyde <=> 2,5-Dihydroxybenzoate. 2,5-Dihydroxybenzoate + Hydrogen peroxide <=> Gentisate aldehyde + Oxygen + H2O (R02657, EC 1.2.3.1). Catalysed by aldehyde oxidase: AOX1 (308042119).
  5-Methyltetrahydrofolate <=> 5,10-Methylenetetrahydrofolate. 5-Methyltetrahydrofolate + NADP+ <=> 5,10-Methylenetetrahydrofolate + NADPH + H+ (R01224, EC 1.5.1.53). Catalysed by methylenetetrahydrofolate reductase (NADPH): MTHFR (308049143).
  D-Gluconic acid <=> 6-Phospho-D-gluconate. ATP + D-Gluconic acid <=> ADP + 6-Phospho-D-gluconate (R01737, EC 2.7.1.12). Catalysed by gluconokinase: IDNK (308052050).
  Xanthine <=> Urate. Xanthine + NAD+ + H2O <=> Urate + NADH + H+ (R02103, EC 1.17.1.4). Catalysed by xanthine dehydrogenase/oxidase: XDH (308039530).
  3'-Phosphoadenylyl sulfate <=> Adenylyl sulfate. 3'-Phosphoadenylyl sulfate + H2O <=> Adenylyl sulfate + Orthophosphate (R00508, EC 3.1.3.7). Catalysed by 3'(2'), 5'-bisphosphate nucleotidase: BPNT1 (308039594); Golgi-resident PAP phosphatase: BPNT2 (308037188).
  UDP-glucose <=> UDP-glucuronate. UDP-glucose + H2O + 2 NAD+ <=> UDP-glucuronate + 2 NADH + 2 H+ (R00286, EC 1.1.1.22). Catalysed by UDPglucose 6-dehydrogenase: UGDH (308039876).
  O-Phospho-L-serine <=> L-Serine. O-Phospho-L-serine + H2O <=> L-Serine + Orthophosphate (R00582, EC 3.1.3.3). Catalysed by phosphoserine phosphatase: PSPH (308048253).
  Ethanol <=> Acetaldehyde. Ethanol + NADP+ <=> Acetaldehyde + NADPH + H+ (R00746, EC 1.1.1.2). Catalysed by alcohol dehydrogenase (NADP+): AKR1A1 (308042768).
  D-Fructose 1-phosphate <=> Glycerone phosphate. D-Fructose 1-phosphate <=> Glycerone phosphate + D-Glyceraldehyde (R02568, EC 4.1.2.13). Catalysed by fructose-bisphosphate aldolase, class I: ALDOC, ALDOA, ALDOB.
  alpha-D-Glucose <=> beta-D-Glucose (R01602, EC 5.1.3.3). Catalysed by aldose 1-epimerase: GALM (308038725).
  D-Glucono-1,5-lactone <=> D-Gluconic acid. D-Glucono-1,5-lactone + H2O <=> D-Gluconic acid (R01519, EC 3.1.1.17). Catalysed by gluconolactonase: LOC308044295 (308044295), LOC308046686 (308046686).
  beta-D-Glucose <=> beta-D-Glucose 6-phosphate. ATP + beta-D-Glucose <=> ADP + beta-D-Glucose 6-phosphate (R01600, EC 2.7.1.1). Catalysed by hexokinase: HK1 (308042170), LOC308042171 (308042171), HK3 (308045758), LOC308050306 (308050306).
  alpha-D-Glucose <=> alpha-D-Glucose 6-phosphate. ATP + alpha-D-Glucose <=> ADP + alpha-D-Glucose 6-phosphate (R01786, EC 2.7.1.1). Catalysed by hexokinase: HK1, LOC308042171, HK3, LOC308050306.
  D-Glucose 1-phosphate <=> alpha-D-Glucose 6-phosphate (R00959, EC 5.4.2.2). Catalysed by phosphoglucomutase: PGM1 (308042816).
  Benzoyl phosphate <=> Benzoate. Benzoyl phosphate + H2O <=> Benzoate + Orthophosphate (R01421, EC 3.6.1.7). Catalysed by acylphosphatase: ACYP2 (308039600), ACYP1 (308040772).
  Pyridoxal <=> 4-Pyridoxate. Pyridoxal + Oxygen + H2O <=> 4-Pyridoxate + Hydrogen peroxide (R01709, EC 1.2.3.1). Catalysed by aldehyde oxidase: AOX1.
  (S)-Lactate <=> Pyruvate. (S)-Lactate + NAD+ <=> Pyruvate + NADH + H+ (R00703, EC 1.1.1.27). Catalysed by L-lactate dehydrogenase: LDHA (308041279), LOC308046231 (308046231), LOC308050742 (308050742).
  epsilon-Caprolactone <=> 6-Hydroxyhexanoic acid. epsilon-Caprolactone + H2O <=> 6-Hydroxyhexanoic acid (R03751, EC 3.1.1.17). Catalysed by gluconolactonase: LOC308044295, LOC308046686.
  6-Hydroxyhexanoic acid <=> Adipate semialdehyde. 6-Hydroxyhexanoic acid + NADP+ <=> Adipate semialdehyde + NADPH + H+ (R05231, EC 1.1.1.2). Catalysed by alcohol dehydrogenase (NADP+): AKR1A1.
  2,4-Diamino-6-nitrotoluene <=> 4-Acetamido-2-amino-6-nitrotoluene. 2,4-Diamino-6-nitrotoluene + Acetyl-CoA <=> 4-Acetamido-2-amino-6-nitrotoluene + CoA (R08036, EC 2.3.1.5). Catalysed by arylamine N-acetyltransferase: LOC308045136 (308045136), LOC308045137 (308045137), LOC308045138 (308045138).

Other genes on the map
  AMACR (308051674): alpha-methylacyl-CoA racemase [K01796; EC 5.1.99.4]
